KBase model GCF_000196835.1: Carbon fixation in photosynthetic organisms
Organism: Amycolatopsis mediterranei U32
3 reactions and 9 genes.
The model file names no subsystems; reactions are grouped by the subsystem or pathway that their identifiers have in BiGG, VMH, KEGG or MetaCyc, so a group may be only a fragment of its pathway.

1. Sedoheptulose 1,7-bisphosphate D-glyceraldehyde-3-phosphate-lyase (rxn01334_c0), EC 4.1.2.-, 4.1.2.13
   Sedoheptulose 1,7-bisphosphate <-> Glycerone-phosphate + D-Erythrose4-phosphate  (cytosol)
   Genes: AMED_9110

2. D-Fructose 6-phosphate:D-glyceraldehyde-3-phosphate glycolaldehyde transferase (rxn00785_c0), EC 2.2.1.1
   D-fructose-6-phosphate + Glyceraldehyde3-phosphate <-> D-Xylulose5-phosphate + D-Erythrose4-phosphate  (cytosol)
   Genes: AMED_2809 or (AMED_2263 and AMED_0652) or (AMED_0651 and AMED_2262)

3. D-fructose-6-phosphate D-erythrose-4-phosphate-lyase (adding phosphate; acetyl-phosphate-forming) (rxn00548_c0), EC 4.1.2.22
   Phosphate + D-fructose-6-phosphate -> H2O + Acetylphosphate + D-Erythrose4-phosphate  (cytosol)
   Genes: AMED_5477 and AMED_6575 and AMED_5595

Genes: AMED_9110, AMED_5477, AMED_6575, AMED_5595, AMED_2809, AMED_2263, AMED_0652, AMED_0651, AMED_2262